Mevalonate Branch of Isoprenoid Biosynthesis in Escherichia coli K-12
Subsystem of Escherichia_coli_K12_SEED_model (ErlonMendes/Engenharia-Quimica-MATLAB), a genome-scale metabolic model of Escherichia coli K-12. It holds 10 reactions and 8 genes.

- Pyruvate + H+ + Glyceraldehyde3-phosphate -> CO2 + 1-deoxy-D-xylulose5-phosphate in the cytosol. 1-Deoxy-D-xylulose-5-phosphate pyruvate-lyase (carboxylating) (EC 2.2.1.7), encoded by peg.417.
- NADP + 2-C-methyl-D-erythritol4-phosphate <-> NADPH + H+ + 1-deoxy-D-xylulose5-phosphate in the cytosol. 1-Deoxy-D-xylulose-5-phosphate isomeroreductase (EC 1.1.1.267), encoded by peg.173.
- NADPH + H+ + 1-Hydroxy-2-methyl-2-butenyl 4-diphosphate -> H2O + NADP + Isopentenyldiphosphate in the cytosol. isopentenyl-diphosphate:NAD(P)+ oxidoreductase (EC 1.17.1.2), encoded by peg.29.
- Isopentenyldiphosphate <-> DMAPP in the cytosol. Isopentenyl-diphosphate delta3-delta2-isomerase (EC 5.3.3.2), encoded by peg.2841.
- 7 Isopentenyldiphosphate + trans,trans,cis-Geranylgeranyl diphosphate -> 7 PPi + Bactoprenyl diphosphate in the cytosol. di-trans,poly-cis-Decaprenyl-diphosphate:isopentenyl-diphosphate (EC 2.5.1.31), encoded by peg.174.
- Isopentenyldiphosphate + Farnesyldiphosphate -> PPi + trans,trans,cis-Geranylgeranyl diphosphate in the cytosol. Farnesyl diphosphate:Isopentenyl diphosphate farnesyl transferase (EC 2.5.1.-), encoded by peg.174.
- NADPH + H+ + 1-Hydroxy-2-methyl-2-butenyl 4-diphosphate -> H2O + NADP + DMAPP in the cytosol. dimethyallyl diphosphate:NADP+ oxidoreductase (EC 1.17.1.2), encoded by peg.29.
- CTP + 2-C-methyl-D-erythritol4-phosphate <-> PPi + 4--cytidine5-diphospho-2-C-methyl-D-erythritol in the cytosol. CTP: 2-C-Methyl-D-erythritol 4-phosphate cytidylyltransferase (EC 2.7.7.60), encoded by peg.2703.
- ATP + 4--cytidine5-diphospho-2-C-methyl-D-erythritol <-> ADP + 2-phospho-4--cytidine5-diphospho-2-C-methyl-D-erythritol in the cytosol. ATP: 4-(Cytidine 5'-diphospho)-2-C-methyl-D-erythritol (EC 2.7.1.148), encoded by peg.1194.
- 2-phospho-4--cytidine5-diphospho-2-C-methyl-D-erythritol <-> CMP + 2-C-methyl-D-erythritol2-4-cyclodiphosphate in the cytosol. 2-Phospho-4-(cytidine 5'-diphospho)-2-C-methyl-D-erythritol (EC 4.6.1.12), encoded by peg.2702.